SRR9205696.asm1 (Gibbons-Lab/2021_microbiome_course_data): Transport, extracellular
Organism: an organism or community that the file does not name
34 reactions and 20 genes.
The model file names no subsystems; reactions are grouped by the subsystem or pathway that their identifiers have in BiGG, VMH, KEGG or MetaCyc, so a group may be only a fragment of its pathway.

- Acetaldehyde [extracellular space] ⇌ Acetaldehyde [cytosol]. Acetaldehyde reversible transport, spontaneous (no gene). MetaNetX MNXR95212.
- N-Acetyl-L-glutamate [cytosol] ⇌ N-Acetyl-L-glutamate [extracellular space]. Transport of N-Acetyl-L-Glutamate, Diffusion, no gene assigned.
- N-Acetyl-D-mannosamine [extracellular space] + Phosphoenolpyruvate [cytosol] → N-Acetyl-D-mannosamine 6-phosphate [cytosol] + Pyruvate [cytosol]. N-acetyl-D-mannosamine transport via PTS, encoded by k141_49_62. MetaNetX MNXR95275.
- 2-Oxoglutarate [extracellular space] + H+ [extracellular space] → 2-Oxoglutarate [cytosol] + H+ [cytosol]. 2 oxoglutarate reversible transport via symport, encoded by k141_58_203. Rhea 29011, 29012; MetaNetX MNXR95661.
- L-Alanine [extracellular space] + H+ [extracellular space] → L-Alanine [cytosol] + H+ [cytosol]. L alanine reversible transport via proton symport, encoded by k141_14_233. Rhea 29443, 29444; MetaNetX MNXR95704.
- L-Alanine [extracellular space] + Sodium [extracellular space] → L-Alanine [cytosol] + Sodium [cytosol]. Alanine-Sodium symporter, encoded by k141_14_233 or k141_14_314. Rhea 29283, 29284; MetaNetX MNXR95692.
- L-Asparagine [extracellular space] + Sodium [extracellular space] → L-Asparagine [cytosol] + Sodium [cytosol]. L-asparagine transport in via sodium symport, encoded by k141_14_314. MetaNetX MNXR96057.
- Benzoate [extracellular space] ⇌ Benzoate [cytosol]. Benzoate transport (diffusion), spontaneous (no gene). Rhea 32811, 32812; MetaNetX MNXR96370.
- ATP [cytosol] + 2 Calcium [cytosol] + H2O [cytosol] → ADP [cytosol] + 2 Calcium [extracellular space] + H+ [extracellular space] + Phosphate [cytosol]. CAATPS, encoded by k141_35_214. MetaNetX MNXR96438.
- CO2 [extracellular space] ⇌ CO2 [cytosol]. CO2 transporter via diffusion, encoded by k141_58_77 (can also be spontaneous). MetaNetX MNXR96810.
- Fe2+ [extracellular space] → Fe2+ [cytosol]. Iron  II  transport, encoded by k141_36_257 or k141_44_157 or k141_49_44 or k141_8_86. Rhea 28486, 28487; MetaNetX MNXR99505.
- Formate [cytosol] → Formate [extracellular space]. Formate transport via diffusion, encoded by k141_63_99. Rhea 29679, 29680; MetaNetX MNXR99620.
- Glycolaldehyde [extracellular space] ⇌ Glycolaldehyde [cytosol]. Glycoaldehydye reversible transport, no gene assigned. MetaNetX MNXR100061.
- D-Glyceraldehyde [extracellular space] ⇌ D-Glyceraldehyde [cytosol]. Glyceraldehyde facilitated diffusion, encoded by k141_58_77. MetaNetX MNXR100311.
- Glycerol [cytosol] ⇌ Glycerol [extracellular space]. Glycerol transport via channel, encoded by k141_58_77. Rhea 29675, 29676; MetaNetX MNXR100343.
- Glycine [extracellular space] + H+ [extracellular space] → Glycine [cytosol] + H+ [cytosol]. Glycine reversible transport via proton symport, encoded by k141_14_233. Rhea 28899, 28900; MetaNetX MNXR100368.
- Glycine [extracellular space] + Sodium [extracellular space] → Glycine [cytosol] + Sodium [cytosol]. Glycine transport via sodium symport, encoded by k141_14_233 or k141_14_314. MetaNetX MNXR100351.
- Guanine [extracellular space] ⇌ Guanine [cytosol]. Guanine transport, encoded by k141_58_33. MetaNetX MNXR100465.
- H2O [extracellular space] ⇌ H2O [cytosol]. H2O transport via diffusion, encoded by k141_58_77 (can also be spontaneous). Rhea 29667, 29668; MetaNetX MNXR98641.
- H+ [extracellular space] + Lactose [extracellular space] → H+ [cytosol] + Lactose [cytosol]. Lactose transport via proton symport, no gene assigned. Rhea 28867, 28868; MetaNetX MNXR101025.
- H+ [extracellular space] + D-Mannose [extracellular space] → H+ [cytosol] + D-Mannose [cytosol]. D mannose transport in via proton symport, encoded by k141_14_205 or k141_30_19. MetaNetX MNXR101403.
- H+ [extracellular space] + Melibiose [extracellular space] → H+ [cytosol] + Melibiose [cytosol]. Melibiose transport in via symport, no gene assigned. MetaNetX MNXR138587.
- Nicotinate [extracellular space] ⇌ Nicotinate [cytosol]. Nicotinic acid transport, no gene assigned. MetaNetX MNXR101808.
- H+ [extracellular space] + Sodium [cytosol] → H+ [cytosol] + Sodium [extracellular space]. Sodium proton antiporter  HNA is 11, encoded by k141_14_463 or k141_35_143 or k141_35_180 or k141_47_169. Rhea 29419, 29420; MetaNetX MNXR101803.
- Nicotinamide [extracellular space] ⇌ Nicotinamide [cytosol]. Nicotinamide acid uptake, no gene assigned. MetaNetX MNXR101918.
- Ammonium [extracellular space] ⇌ Ammonium [cytosol]. Ammonia reversible transport, encoded by k141_58_77. Rhea 28747, 28748; MetaNetX MNXR101950.
- Nitric oxide [extracellular space] ⇌ Nitric oxide [cytosol]. NO transport (diffusion), no gene assigned. MetaNetX MNXR101998.
- Octadecenoate (n-C18:1) [extracellular space] ⇌ Octadecenoate (n-C18:1) [cytosol]. Octadecenoate  n C181  transport in via uniport, no gene assigned. Rhea 33655, 33656; MetaNetX MNXR99110.
- Protoheme [extracellular space] ⇌ Protoheme [cytosol]. Heme transport, no gene assigned. MetaNetX MNXR102625.
- H+ [extracellular space] + Phosphate [extracellular space] → H+ [cytosol] + Phosphate [cytosol]. Phosphate reversible transport via symport, encoded by k141_14_238. Rhea 29939, 29940; MetaNetX MNXR102872.
- H+ [extracellular space] + Spermidine [cytosol] → H+ [cytosol] + Spermidine [extracellular space]. Spermidine transport in via proton antiport, encoded by k141_44_15. Rhea 28735, 28736; MetaNetX MNXR104497.
- Thymine [extracellular space] ⇌ Thymine [cytosol]. Thymine reversible transport via facilated diffusion, encoded by k141_58_33. MetaNetX MNXR104853.
- Uracil [extracellular space] ⇌ Uracil [cytosol]. Uracil transport via facilated diffusion, encoded by k141_58_33. Rhea 27318, 27319; MetaNetX MNXR105147.
- Urea [extracellular space] ⇌ Urea [cytosol]. Urea transport via facilitate diffusion, no gene assigned. Rhea 32799, 32800; MetaNetX MNXR105156.